Sulfoquinovose metabolism - Acidovorax sp. 1608163
KEGG pathway acio00566
Organism: Acidovorax sp. 1608163 (Prokaryotes > Bacteria > Betaproteobacteria > Acidovorax)
Projected from a reference pathway through KEGG orthologs, so not all of it need apply to this organism.
Only part of this genome's gene assignments is listed here.

[Reactions]
* (2R)-3-Sulfolactate <=> 3-Sulfopyruvate. (2R)-3-Sulfolactate + NAD+ <=> 3-Sulfopyruvate + NADH + H+ (R07136, EC 1.1.1.37). Catalysed by malate dehydrogenase: EAG14_12270.
